ethylene biosynthesis II (microbes) in an organism or community that the file does not name
Subsystem of 378_genome (pavan-kumar-s/community_modelling), a genome-scale metabolic model of an organism or community that the file does not name. It holds 7 reactions and 2 genes.

1. L-Glutamate 5-semialdehyde:NAD+ oxidoreductase (rxn00183_c0), EC 1.2.1.88, 1.5.1.12
   H2O + NAD + L-Glutamate5-semialdehyde => 2 H+ + NADH + L-Glutamate  (cytosol)
   Genes: NODE_1_2214912_2216345 or NODE_1_2307901_2306396

2. L-glutamate 5-semialdehyde dehydratase (spontaneous) (rxn02374_c0)
   L-Glutamate5-semialdehyde => H+ + H2O + 1-Pyrroline-5-carboxylate  (cytosol)

3. (S)-1-pyrroline-5-carboxylate:NAD+ oxidoreductase (rxn00503_c0), EC 1.2.1.88, 1.5.1.12
   2 H2O + NAD + 1-Pyrroline-5-carboxylate => H+ + NADH + L-Glutamate  (cytosol)
   Genes: NODE_1_2214912_2216345 or NODE_1_2307901_2306396

4. (S)-1-pyrroline-5-carboxylate:NADP+ oxidoreductase (rxn00504_c0), EC 1.2.1.88, 1.5.1.12
   2 H2O + NADP + 1-Pyrroline-5-carboxylate => H+ + L-Glutamate + NADPH  (cytosol)
   Genes: NODE_1_2214912_2216345 or NODE_1_2307901_2306396

5. L-1-Pyrroline-3-hydroxy-5-carboxylate:NAD+ oxidoreductase (rxn03071_c0), EC 1.2.1.88, 1.5.1.12
   2 H2O + NAD + 3-Hydroxy-L-1-pyrroline-5-carboxylate <=> H+ + NADH + 4-Hydroxy-L-glutamate  (cytosol)
   Genes: NODE_1_2214912_2216345 or NODE_1_2307901_2306396

6. L-1-Pyrroline-3-hydroxy-5-carboxylate:NADP+ oxidoreductase (rxn03072_c0), EC 1.2.1.88, 1.5.1.12
   2 H2O + NADP + 3-Hydroxy-L-1-pyrroline-5-carboxylate <=> H+ + NADPH + 4-Hydroxy-L-glutamate  (cytosol)
   Genes: NODE_1_2214912_2216345 or NODE_1_2307901_2306396

7. L-erythro-4-Hydroxyglutamate:NAD+ oxidoreductase (rxn03424_c0), EC 1.2.1.88, 1.5.1.12
   2 H+ + NADH + 4-Hydroxy-L-glutamate <=> H2O + NAD + L-4-Hydroxyglutamatesemialdehyde  (cytosol)
   Genes: NODE_1_2214912_2216345 or NODE_1_2307901_2306396